Cell wall biosynthesis in Bacillus atrophaeus BACI051 E
Subsystem of AGORA2 Bacillus atrophaeus BACI051 E, a genome-scale metabolic model of Bacillus atrophaeus BACI051 E, version 2.01. It holds 78 reactions and 55 genes.

1. R07384
   CMP + 2 H+ + Plasmenylethanolamine ⇌ 1-Alkenyl-2-acylglycerol + CDP-ethanolamine(1-)  (cytosol)
   Genes: BAC51E_RS07320 or WP_003329057.1

2. CDP-glycerol polyglycerophosphate glycerophosphotransferase
   N-Acetyl-beta-D-mannosaminyl-1,4-N-acetyl-D- glucosaminyldiphosphoundecaprenol + 45 CDPglycerol ⇌ 45 CMP + 45 H+ + Prenol-45n teichoic acid  (cytosol)
   Genes: BAC51E_RS02590 and (BAC51E_RS14020 or BAC51E_RS02570 or BAC51E_RS02575 or BAC51E_RS14010)

3. D-alanine-polyphosphoribitol ligase
   45 D-alanine + 45 ATP + Prenol-45n teichoic acid → 45 AMP + 45 H2O + 45 Diphosphate + Prenol-45n teichoic acid-alanine substituted  (cytosol)
   Genes: BAC51E_RS15390 and BAC51E_RS15380 and BAC51E_RS15375 and (BAC51E_RS15385 or WP_003326358.1)

4. Teichoic acid D-alanine substituted export
   Peptidoglycan polymer (n-1 subunits) + Prenol-45n teichoic acid-alanine substituted ⇌ glycerol teichoic acid (n=45), linked, D-ala substituted + Undecaprenyl phosphate  (cytosol)
   Genes: BAC51E_RS02565 and (BAC51E_RS02560 or BAC51E_RS14030)

5. UDP-N-acetylglucosamine:undecaprenylphosphate N-acetylglucosamine -1-phosphate transferase, EC 2.7.8.33
   UDP-N-acetyl-alpha-D-glucosamine(2-) + Undecaprenyl phosphate → UMP + Undecaprenyl diphospho N-acetyl-glucosamine  (cytosol)
   Genes: BAC51E_RS02480

6. Minor teichoic acid synthesis (n=30)
   H2O + 30 UDP-N-acetyl-D-galactosamine(2-) + 30 UDPglucose ⇌ minor teichoic acid (acetylgalactosamine glucose phosphate, n=30) + 30 UDP + 30 UMP  (cytosol)

7. teichuronic acid n=45 unlinked GalNAc-GlcA repeated
   45 UDP-N-acetyl-D-galactosamine(2-) + 45 UDP-D-glucuronate ⇌ 45 H+ + teichuronic acid (GlcA + GalNac, 45 repeating unit) + 45 UDP + 45 UMP  (cytosol)
   Genes: BAC51E_RS02485 and BAC51E_RS02510 and BAC51E_RS02495 and BAC51E_RS02490 and BAC51E_RS02500 and BAC51E_RS02515

8. phospho-N-acetylmuramoyl-pentapeptide-transferase (gamma-glutamate), EC 2.7.8.13
   UDP-N-acetylmuramoyl-L-alanyl-gamma-D-glutamyl-L-lysyl-D-alanyl-D-alanine + Undecaprenyl phosphate → Undecaprenyl-diphospho-N-acetylmuramoyl-L-alanyl-gamma-D-glutamyl-L-lysyl-D-alanyl-D-alanine + UMP  (cytosol)
   Genes: WP_003329057.1 or BAC51E_RS07320

9. UDP-N-acetylglucosamine-N-acetylmuramyl-(pentapeptide)pyrophosphoryl-undecaprenol N-acetylglucosamine transferase, EC 2.4.1.227
   Undecaprenyl-diphospho-N-acetylmuramoyl-L-alanyl-gamma-D-glutamyl-L-lysyl-D-alanyl-D-alanine + UDP-N-acetyl-alpha-D-glucosamine(2-) → H+ + Undecaprenyl-diphospho-N-acetylmuramoyl-(N-acetylglucosamine)-L-alanyl-gamma-D-glutamyl-L-lysyl-D-alanyl-D-alanine + UDP  (cytosol)
   Genes: WP_003329051.1 or BAC51E_RS07305

10. glutamine synthetase (uaaGgla), EC 6.3.1.2
   ATP + Ammonium + Undecaprenyl-diphospho-N-acetylmuramoyl-(N-acetylglucosamine)-L-alanyl-gamma-D-glutamyl-L-lysyl-D-alanyl-D-alanine → ADP + H+ + phosphate + Undecaprenyl-diphospho-N-acetylmuramoyl-(N-acetylglucosamine)-L-alanyl-D-isoglutaminyl-L-lysyl-D-alanyl-D-alanine  (cytosol)
   Genes: BAC51E_RS06185

11. phospho-N-acetylmuramoyl-pentapeptide-transferase (meso-2,6-diaminopimelate), EC 2.7.8.13
   Undecaprenyl phosphate + UDP-N-acetylmuramoyl-L-alanyl-D-glutamyl-meso-2,6-diaminopimeloyl-D-alanyl-D-alanine → Undecaprenyl-diphospho-N-acetylmuramoyl-L-alanyl-D-glutamyl-meso-2,6-diaminopimeloyl-D-alanyl-D-alanine + UMP  (cytosol)
   Genes: BAC51E_RS07320 or WP_003329057.1

12. UDP-N-acetylglucosamine-N-acetylmuramyl-(pentapeptide)pyrophosphoryl-undecaprenol N-acetylglucosamine transferase, EC 2.4.1.227
   UDP-N-acetyl-alpha-D-glucosamine(2-) + Undecaprenyl-diphospho-N-acetylmuramoyl-L-alanyl-D-glutamyl-meso-2,6-diaminopimeloyl-D-alanyl-D-alanine → H+ + Undecaprenyl-diphospho-N-acetylmuramoyl-(N-acetylglucosamine)-L-ala-D-glu-meso-2,6-diaminopimeloyl-D-ala-D-ala + UDP  (cytosol)
   Genes: WP_003329051.1 or BAC51E_RS07305

13. glutamine synthetase (uaagmda), EC 6.3.1.2
   ATP + Ammonium + Undecaprenyl-diphospho-N-acetylmuramoyl-(N-acetylglucosamine)-L-ala-D-glu-meso-2,6-diaminopimeloyl-D-ala-D-ala → ADP + H+ + phosphate + Undecaprenyl-diphospho-N-acetylmuramoyl-(N-acetylglucosamine)-L-alanyl-D-glutaminyl-meso-2,6-diaminopimeloyl-D-alanyl-D-alanine  (cytosol)
   Genes: BAC51E_RS06185

14. Peptidoglycan subunit synthesis
   Peptidoglycan polymer (n-1 subunits) + H+ + Undecaprenyl-diphospho-N-acetylmuramoyl-(N-acetylglucosamine)-L-ala-D-glu-meso-2,6-diaminopimeloyl-D-ala-D-ala → Peptidoglycan polymer (n subunits) + CO2 + Undecaprenyl diphosphate  (cytosol)
   Genes: BAC51E_RS09435 or BAC51E_RS03980 or BAC51E_RS14915 or BAC51E_RS02820

15. undecaprenyl-diphosphatase, EC 3.6.1.27
   H2O + Undecaprenyl diphosphate → H+ + phosphate + Undecaprenyl phosphate  (cytosol)
   Genes: AAHT65_RS04095 [WP_003326596.1] or WP_013390637.1 or BAC51E_RS09635

16. Teichoic acid glucose substituted export
   Peptidoglycan polymer (n-1 subunits) + Prenol-45n teichoic acid-glucose substituted ⇌ glycerol teichoic acid (n=45), linked, glucose substituted + Undecaprenyl phosphate  (cytosol)
   Genes: BAC51E_RS02565 and (BAC51E_RS02560 or BAC51E_RS14030)

17. Teichoic acid unsubstituted export
   Peptidoglycan polymer (n-1 subunits) + Prenol-45n teichoic acid ⇌ glycerol teichoic acid (n=45), linked, unsubstituted + Undecaprenyl phosphate  (cytosol)
   Genes: (BAC51E_RS02560 or BAC51E_RS14030) and BAC51E_RS02565

18. Polyglycerol-phosphate alpha-glucosyltransferase
   Prenol-45n teichoic acid + 45 UDPglucose ⇌ 45 H+ + Prenol-45n teichoic acid-glucose substituted + 45 UDP  (cytosol)

19. Ethanolamine ammonia-lyase, EC 4.3.1.7
   Ethanolamine → Acetaldehyde + Ammonium  (cytosol)
   Genes: WP_003328473.1 or BAC51E_RS01390

20. Ethanolamine phosphorylase, EC 4.99.1.-
   Ethanolamine + phosphate → (2-Aminoethyl)phosphonate + Hydrogen peroxide  (cytosol)
   Genes: WP_003329007.1

21. glucosamine-1-phosphate N-acetyltransferase, EC 2.3.1.157
   Acetyl-CoA + D-Glucosamine 1-phosphate → N-Acetyl-D-glucosamine 1-phosphate + CoA + H+  (cytosol)
   Genes: 882455.3.4156_5_4.peg

22. glutamine synthetase (uaaAgld), EC 6.3.1.2
   ATP + Ammonium + Undecaprenyl-diphospho-N-acetylmuramoyl-(N-acetylglucosamine)-L-alanyl-D-glutamyl-L-lysyl-D-alanyl-D-alanine → ADP + H+ + phosphate + Undecaprenyl-diphospho-N-acetylmuramoyl-(N-acetylglucosamine)-L-alanyl-D-glutaminyl-L-lysyl-D-alanyl-D-alanine  (cytosol)
   Genes: BAC51E_RS06185

23. Hexadecanoyl(palmitoyl)-glycerol-3-phosphate O-acyltransferase
   Glycerol 3-phosphate + fa6coa,Iso-C16:0 CoA Isohexadecanoyl-CoA ⇌ 1-hexadecanoyl-sn-glycerol 3-phosphate + CoA  (cytosol)
   Genes: plsY [WP_010788825.1] or (BAC51E_RS06970 and BAC51E_RS16465)

24. isoheptadecanoyl-UDP-glucosyltransferase (monoglucosyl)
   1,2-Diisoheptadecanoyl-sn-glycerol + UDPglucose ⇌ H+ + Monoglucosyl-1,2 diisoheptadecanoylglycerol + UDP  (cytosol)
   Genes: BAC51E_RS08265 or BAC51E_RS18240

25. isoheptadecanoyl-UDP-glucosyltransferase (diglucosyl)
   Monoglucosyl-1,2 diisoheptadecanoylglycerol + UDPglucose ⇌ Diglucosyl-1,2 diisoheptadecanoylglycerol + H+ + UDP  (cytosol)
   Genes: BAC51E_RS08265 or BAC51E_RS18240

26. isoheptadecanoyl-lipoteichoic acid synthesis (n=24), linked, unsubstituted, EC 2.7.8.12
   24 CDPglycerol + Diglucosyl-1,2 diisoheptadecanoylglycerol ⇌ 24 CMP + 24 H+ + Isoheptadecanoyllipoteichoic acid (n=24), linked, unsubstituted  (cytosol)
   Genes: BAC51E_RS02570 or BAC51E_RS14020 or BAC51E_RS02575 or BAC51E_RS14010

27. Isoheptadecanoyl-lipoteichoic acid synthesis n=24 unlinked D-alanine substituted
   24 D-alanine + 24 ATP + Isoheptadecanoyllipoteichoic acid (n=24), linked, unsubstituted → 24 AMP + 24 H2O + Isoheptadecanoyllipoteichoic acid (n=24), linked, D-alanine substituted + 24 Diphosphate  (cytosol)
   Genes: BAC51E_RS15390

28. isoheptadecanoyl-lipoteichoic acid synthesis (n=24), linked, N-acetylglucosamine substituted, EC 2.7.8.-
   Isoheptadecanoyllipoteichoic acid (n=24), linked, unsubstituted + 24 UDP-N-acetyl-alpha-D-glucosamine(2-) ⇌ 24 H+ + Isoheptadecanoyllipoteichoic acid (n=24), linked, N-acetyl-D-glucosamine + 24 UDP  (cytosol)
   Genes: BAC51E_RS02480

29. isopentadecanoyl-UDP-glucosyltransferase (monoglucosyl)
   1,2-Diisopentadecanoyl-sn-glycerol + UDPglucose ⇌ H+ + Monoglucosyl-1,2 diisopentadecanoylglycerol + UDP  (cytosol)
   Genes: BAC51E_RS18240 or BAC51E_RS08265

30. isopentadecanoyl-UDP-glucosyltransferase (diglucosyl)
   Monoglucosyl-1,2 diisopentadecanoylglycerol + UDPglucose ⇌ Diglucosyl-1,2 diisopentadecanoylglycerol + H+ + UDP  (cytosol)
   Genes: BAC51E_RS18240 or BAC51E_RS08265

31. isopentadecanoyl-lipoteichoic acid synthesis (n=24), linked, unsubstituted, EC 2.7.8.12
   24 CDPglycerol + Diglucosyl-1,2 diisopentadecanoylglycerol ⇌ 24 CMP + 24 H+ + Isopentadecanoyllipoteichoic acid (n=24), linked, unsubstituted  (cytosol)
   Genes: BAC51E_RS02575 or BAC51E_RS14010 or BAC51E_RS14020 or BAC51E_RS02570

32. Isopentadecanoyl-lipoteichoic acid synthesis n=24 unlinked D-alanine substituted
   24 D-alanine + 24 ATP + Isopentadecanoyllipoteichoic acid (n=24), linked, unsubstituted → 24 AMP + 24 H2O + Isopentadecanoyllipoteichoic acid (n=24), linked, D-alanine substituted + 24 Diphosphate  (cytosol)
   Genes: BAC51E_RS15390

33. isopentadecanoyl-lipoteichoic acid synthesis (n=24), linked, N-acetylglucosamine substituted, EC 2.7.8.-
   Isopentadecanoyllipoteichoic acid (n=24), linked, unsubstituted + 24 UDP-N-acetyl-alpha-D-glucosamine(2-) ⇌ 24 H+ + Isopentadecanoyllipoteichoic acid (n=24), linked, N-acetyl-D-glucosamine + 24 UDP  (cytosol)
   Genes: BAC51E_RS02480

34. isotetradecanoyl-UDP-glucosyltransferase (monoglucosyl)
   1,2-Diisotetradecanoyl-sn-glycerol + UDPglucose ⇌ H+ + Monoglucosyl-1,2 diisotetradecanoylglycerol + UDP  (cytosol)
   Genes: BAC51E_RS08265 or BAC51E_RS18240

35. isotetradecanoyl-UDP-glucosyltransferase (diglucosyl)
   Monoglucosyl-1,2 diisotetradecanoylglycerol + UDPglucose ⇌ Diglucosyl-1,2 diisotetradecanoylglycerol + H+ + UDP  (cytosol)
   Genes: BAC51E_RS18240 or BAC51E_RS08265

36. isotetradecanoyl-lipoteichoic acid synthesis (n=24), linked, unsubstituted, EC 2.7.8.12
   24 CDPglycerol + Diglucosyl-1,2 diisotetradecanoylglycerol ⇌ 24 CMP + 24 H+ + Isotetradecanoyllipoteichoic acid (n=24), linked, unsubstituted  (cytosol)
   Genes: BAC51E_RS02570 or BAC51E_RS14020 or BAC51E_RS02575 or BAC51E_RS14010

37. Isotetradecanoyl-lipoteichoic acid synthesis n=24 unlinked D-alanine substituted
   24 D-alanine + 24 ATP + Isotetradecanoyllipoteichoic acid (n=24), linked, unsubstituted → 24 AMP + 24 H2O + Isotetradecanoyllipoteichoic acid (n=24), linked, D-alanine substituted + 24 Diphosphate  (cytosol)
   Genes: BAC51E_RS15390

38. isotetradecanoyl-lipoteichoic acid synthesis (n=24), linked, N-acetylglucosamine substituted, EC 2.7.8.-
   Isotetradecanoyllipoteichoic acid (n=24), linked, unsubstituted + 24 UDP-N-acetyl-alpha-D-glucosamine(2-) ⇌ 24 H+ + Isotetradecanoyllipoteichoic acid (n=24), linked, N-acetyl-D-glucosamine + 24 UDP  (cytosol)
   Genes: BAC51E_RS02480

39. isohexadecanoyl-UDP-glucosyltransferase (monoglucosyl)
   1,2-Diisohexadecanoyl-sn-glycerol + UDPglucose ⇌ H+ + Monoglucosyl-1,2 diisohexadecanoylglycerol + UDP  (cytosol)
   Genes: BAC51E_RS08265 or BAC51E_RS18240

40. isohexadecanoyl-UDP-glucosyltransferase (diglucosyl)
   Monoglucosyl-1,2 diisohexadecanoylglycerol + UDPglucose ⇌ Diglucosyl-1,2 diisohexadecanoylglycerol + H+ + UDP  (cytosol)
   Genes: BAC51E_RS08265 or BAC51E_RS18240

41. isohexadecanoyl-lipoteichoic acid synthesis (n=24), linked, unsubstituted, EC 2.7.8.12
   24 CDPglycerol + Diglucosyl-1,2 diisohexadecanoylglycerol ⇌ 24 CMP + 24 H+ + Isohexadecanoyllipoteichoic acid (n=24), linked, unsubstituted  (cytosol)
   Genes: BAC51E_RS02575 or BAC51E_RS14010 or BAC51E_RS02570 or BAC51E_RS14020

42. Isohexadecanoyl-lipoteichoic acid synthesis n=24 unlinked D-alanine substituted
   24 D-alanine + 24 ATP + Isohexadecanoyllipoteichoic acid (n=24), linked, unsubstituted → 24 AMP + 24 H2O + Isohexadecanoyllipoteichoic acid (n=24), linked, D-alanine substituted + 24 Diphosphate  (cytosol)
   Genes: BAC51E_RS15390

43. isohexadecanoyl-lipoteichoic acid synthesis (n=24), linked, N-acetylglucosamine substituted, EC 2.7.8.-
   Isohexadecanoyllipoteichoic acid (n=24), linked, unsubstituted + 24 UDP-N-acetyl-alpha-D-glucosamine(2-) ⇌ 24 H+ + Isohexadecanoyllipoteichoic acid (n=24), linked, N-acetyl-D-glucosamine + 24 UDP  (cytosol)
   Genes: BAC51E_RS02480

44. Myristoyl-UDP-glucosyltransferase monoglucosyl
   1,2-Diacyl-sn-glycerol (ditetradecanoyl, n-C14:0) + UDPglucose ⇌ H+ + Monoglucosyl-1,2 dimyristoylglycerol + UDP  (cytosol)
   Genes: BAC51E_RS18240 or BAC51E_RS08265

45. Myristoyl-UDP-glucosyltransferase diglucosyl
   Monoglucosyl-1,2 dimyristoylglycerol + UDPglucose ⇌ Diglucosyl-1,2 dimyristoylglycerol + H+ + UDP  (cytosol)
   Genes: BAC51E_RS18240 or BAC51E_RS08265

46. myristoyl-lipoteichoic acid synthesis (n=24), linked, unsubstituted, EC 2.7.8.12
   24 CDPglycerol + Diglucosyl-1,2 dimyristoylglycerol ⇌ 24 CMP + 24 H+ + Myristoyllipoteichoic acid (n=24), linked, unsubstituted  (cytosol)
   Genes: BAC51E_RS02570 or BAC51E_RS14020 or BAC51E_RS02575 or BAC51E_RS14010

47. Myristoyl-lipoteichoic acid synthesis n=24 unlinked D-alanine substituted
   24 D-alanine + 24 ATP + Myristoyllipoteichoic acid (n=24), linked, unsubstituted → 24 AMP + 24 H2O + Myristoyllipoteichoic acid (n=24), linked, D-alanine substituted + 24 Diphosphate  (cytosol)
   Genes: BAC51E_RS15390

48. myristoyl-lipoteichoic acid synthesis (n=24), linked, N-acetylglucosamine substituted, EC 2.7.8.-
   Myristoyllipoteichoic acid (n=24), linked, unsubstituted + 24 UDP-N-acetyl-alpha-D-glucosamine(2-) ⇌ 24 H+ + Myristoyllipoteichoic acid (n=24), linked, N-acetyl-D-glucosamine + 24 UDP  (cytosol)
   Genes: BAC51E_RS02480

49. dTDP-4-oxo-2,6-dideoxy-D-glucose 3,5-epimerase
   dTDP-4-oxo-2,6-dideoxy-D-glucose ⇌ dTDP-4-oxo-2,6-dideoxy-L-mannose  (cytosol)
   Genes: BAC51E_RS05985

50. dTDP-4-oxo-2,6-dideoxy-L-glucose epimerase
   dTDP-4-oxo-2,6-dideoxy-alpha-D-glucose ⇌ dTDP-4-oxo-2,6-dideoxy-L-glucose  (cytosol)
   Genes: BAC51E_RS05985

51. phosphoglucosamine mutase, EC 5.4.2.10
   D-Glucosamine 1-phosphate ⇌ D-Glucosamine 6-phosphate  (cytosol)
   Genes: 882455.3.4078_3.peg

52. Palmitoyl-UDP-glucosyltransferase monoglucosyl
   1,2-Diacyl-sn-glycerol (dihexadecanoyl, n-C16:0) + UDPglucose ⇌ H+ + Monoglucosyl-1,2 dipalmitoylglycerol + UDP  (cytosol)
   Genes: BAC51E_RS08265 or BAC51E_RS18240

53. Palmitoyl-UDP-glucosyltransferase diglucosyl
   Monoglucosyl-1,2 dipalmitoylglycerol + UDPglucose ⇌ Diglucosyl-1,2 dipalmitoylglycerol + H+ + UDP  (cytosol)
   Genes: BAC51E_RS08265 or BAC51E_RS18240

54. palmitoyl-lipoteichoic acid synthesis (n=24), linked, unsubstituted, EC 2.7.8.12
   24 CDPglycerol + Diglucosyl-1,2 dipalmitoylglycerol ⇌ 24 CMP + 24 H+ + Palmitoyllipoteichoic acid (n=24), linked, unsubstituted  (cytosol)
   Genes: BAC51E_RS14010 or BAC51E_RS02575 or BAC51E_RS14020 or BAC51E_RS02570

55. Palmitoyl-lipoteichoic acid synthesis n=24 unlinked D-alanine substituted
   24 D-alanine + 24 ATP + Palmitoyllipoteichoic acid (n=24), linked, unsubstituted → 24 AMP + 24 H2O + Palmitoyllipoteichoic acid (n=24), linked, D-alanine substituted + 24 Diphosphate  (cytosol)
   Genes: BAC51E_RS15390

56. palmitoyl-lipoteichoic acid synthesis (n=24), linked, N-acetylglucosamine substituted, EC 2.7.8.-
   Palmitoyllipoteichoic acid (n=24), linked, unsubstituted + 24 UDP-N-acetyl-alpha-D-glucosamine(2-) ⇌ 24 H+ + Palmitoyllipoteichoic acid (n=24), linked, N-acetyl-D-glucosamine + 24 UDP  (cytosol)
   Genes: BAC51E_RS02480

57. Stearoyl-glycerol-3-phosphate O-acyltransferase
   Glycerol 3-phosphate + Stearoyl-CoA (n-C18:0CoA) → 1-octadecanoyl-sn-glycerol 3-phosphate + CoA  (cytosol)
   Genes: plsY [WP_010788825.1] or (BAC51E_RS06970 and BAC51E_RS16465)

58. Stearoyl-UDP-glucosyltransferase monoglucosyl
   1,2-Diacyl-sn-glycerol (dioctadecanoyl, n-C18:0) + UDPglucose → H+ + Monoglucosyl-1,2 distearoylglycerol + UDP  (cytosol)
   Genes: BAC51E_RS18240 or BAC51E_RS08265

59. Stearoyl-UDP-glucosyltransferase diglucosyl
   Monoglucosyl-1,2 distearoylglycerol + UDPglucose → Diglucosyl-1,2 distearoylglycerol + H+ + UDP  (cytosol)
   Genes: BAC51E_RS18240 or BAC51E_RS08265

60. stearoyl-lipoteichoic acid synthesis (n=24), linked, unsubstituted, EC 2.7.8.12
   24 CDPglycerol + Diglucosyl-1,2 distearoylglycerol ⇌ 24 CMP + 24 H+ + Stearoyllipoteichoic acid (n=24), linked, unsubstituted  (cytosol)
   Genes: BAC51E_RS02570 or BAC51E_RS14020 or BAC51E_RS02575 or BAC51E_RS14010

61. Stearoyl-lipoteichoic acid synthesis n=24 unlinked D-alanine substituted
   24 D-alanine + 24 ATP + Stearoyllipoteichoic acid (n=24), linked, unsubstituted → 24 AMP + 24 H2O + 24 Diphosphate + Stearoyllipoteichoic acid (n=24), linked, D-alanine substituted  (cytosol)
   Genes: BAC51E_RS15390

62. stearoyl-lipoteichoic acid synthesis (n=24), linked, N-acetylglucosamine substituted, EC 2.7.8.-
   Stearoyllipoteichoic acid (n=24), linked, unsubstituted + 24 UDP-N-acetyl-alpha-D-glucosamine(2-) ⇌ 24 H+ + Stearoyllipoteichoic acid (n=24), linked, N-acetyl-D-glucosamine + 24 UDP  (cytosol)
   Genes: BAC51E_RS02480

63. Tetradecanoyl-CoA(myristoyl)-glycerol-3-phosphate O-acyltransferase
   Glycerol 3-phosphate + Tetradecanoyl-CoA (n-C14:0CoA) ⇌ 1-tetradecanoyl-sn-glycerol 3-phosphate + CoA  (cytosol)
   Genes: plsY [WP_010788825.1] or (BAC51E_RS06970 and BAC51E_RS16465)

64. dTDP-4-amino-4,6-dideoxy-D-glucose transaminase, EC 2.6.1.59
   dTDP-4-dehydro-6-deoxy-alpha-D-glucose(2-) + L-glutamate → 2-Oxoglutarate + dTDP-4-amino-4,6-dideoxy-D-galactose  (cytosol)
   Genes: BAC51E_RS01745

65. anteisopentadecanoyl-lipoteichoic acid synthesis (n=24), linked, unsubstituted, EC 2.7.8.12
   24 CDPglycerol + Diglucosyl-1,2 dianteisopentadecanoylglycerol ⇌ Anteisopentadecanoyllipoteichoic acid (n=24), linked, unsubstituted + 24 CMP + 24 H+  (cytosol)
   Genes: BAC51E_RS14010 or BAC51E_RS02575 or BAC51E_RS02570 or BAC51E_RS14020

66. Anteisopentadecanoyl-lipoteichoic acid synthesis n=24 unlinked D-alanine substituted
   Anteisopentadecanoyllipoteichoic acid (n=24), linked, unsubstituted + 24 D-alanine + 24 ATP → Anteisopentadecanoyllipoteichoic acid (n=24), linked, D-alanine substituted + 24 AMP + 24 H2O + 24 Diphosphate  (cytosol)
   Genes: BAC51E_RS15390

67. anteisopentadecanoyl-lipoteichoic acid synthesis (n=24), linked, N-acetylglucosamine substituted, EC 2.7.8.-
   Anteisopentadecanoyllipoteichoic acid (n=24), linked, unsubstituted + 24 UDP-N-acetyl-alpha-D-glucosamine(2-) ⇌ Anteisopentadecanoyllipoteichoic acid (n=24), linked, N-acetyl-D-glucosamine + 24 H+ + 24 UDP  (cytosol)
   Genes: BAC51E_RS02480

68. anteisoheptadecanoyl-lipoteichoic acid synthesis (n=24), linked, unsubstituted, EC 2.7.8.12
   24 CDPglycerol + Diglucosyl-1,2 dianteisoheptadecanoylglycerol ⇌ Anteisoheptadecanoyllipoteichoic acid (n=24), linked, unsubstituted + 24 CMP + 24 H+  (cytosol)
   Genes: BAC51E_RS14010 or BAC51E_RS02575 or BAC51E_RS14020 or BAC51E_RS02570

69. Anteisoheptadecanoyl-lipoteichoic acid synthesis n=24 unlinked D-alanine substituted
   Anteisoheptadecanoyllipoteichoic acid (n=24), linked, unsubstituted + 24 D-alanine + 24 ATP → Anteisoheptadecanoyllipoteichoic acid (n=24), linked, D-alanine substituted + 24 AMP + 24 H2O + 24 Diphosphate  (cytosol)
   Genes: BAC51E_RS15390

70. anteisoheptadecanoyl-lipoteichoic acid synthesis (n=24), linked, N-acetylglucosamine substituted, EC 2.7.8.-
   Anteisoheptadecanoyllipoteichoic acid (n=24), linked, unsubstituted + 24 UDP-N-acetyl-alpha-D-glucosamine(2-) ⇌ Anteisoheptadecanoyllipoteichoic acid (n=24), linked, N-acetyl-D-glucosamine + 24 H+ + 24 UDP  (cytosol)
   Genes: BAC51E_RS02480

71. UDP-N-acetylenolpyruvoylglucosamine reductase, EC 1.1.1.158
   H+ + NADPH + UDP-N-acetyl-3-O-(1-carboxyvinyl)-D-glucosamine → NADP+ + UDP-N-acetylmuramate  (cytosol)
   Genes: WP_003329050.1 or BAC51E_RS07300

72. UDP-N-acetylmuramoyl-L-alanine synthetase, EC 6.3.2.8
   L-alanine + ATP + UDP-N-acetylmuramate → ADP + H+ + phosphate + UDP-N-acetylmuramoyl-L-alanine  (cytosol)
   Genes: BAC51E_RS05480 or WP_003324990.1

73. UDP-N-acetylmuramoyl-L-alanyl-D-glutamate synthetase, EC 6.3.2.9
   ATP + D-Glutamate + UDP-N-acetylmuramoyl-L-alanine → ADP + H+ + phosphate + UDP-N-acetylmuramoyl-L-alanyl-D-glutamate  (cytosol)
   Genes: WP_013390507.1 or BAC51E_RS07315

74. UDP-N-acetylmuramoyl-L-alanyl-D-glutamate:L-lysine ligase
   ATP + L-lysine + UDP-N-acetylmuramoyl-L-alanyl-D-glutamate ⇌ ADP + H+ + phosphate + UDP-N-acetylmuramoyl-L-alanyl-alpha-D-glutamyl-L-lysine  (cytosol)
   Genes: BAC51E_RS12540 or WP_003325408.1

75. UDP-N-acetylmuramoyl-L-alanyl-D-glutamyl-meso-2,6-diaminopimelate synthetase, EC 6.3.2.13
   meso-2,6-Diaminoheptanedioate + ATP + UDP-N-acetylmuramoyl-L-alanyl-D-glutamate → ADP + H+ + phosphate + UDP-N-acetylmuramoyl-L-alanyl-D-gamma-glutamyl-meso-2,6-diaminopimelate  (cytosol)
   Genes: BAC51E_RS07325

76. UDP-N-acetylmuramoyl-L-alanyl-D-glutamyl-meso-2,6-diaminopimeloyl-D-alanyl-D-alanine synthetase, EC 6.3.2.15
   D-Alanyl-D-alanine + ATP + UDP-N-acetylmuramoyl-L-alanyl-D-gamma-glutamyl-meso-2,6-diaminopimelate → ADP + H+ + phosphate + UDP-N-acetylmuramoyl-L-alanyl-D-glutamyl-meso-2,6-diaminopimeloyl-D-alanyl-D-alanine  (cytosol)

77. Undecaprenyl diphosphate synthase, EC 2.5.1.31
   Farnesyl diphosphate + 8 Isopentenyl diphosphate → 8 Diphosphate + Undecaprenyl diphosphate  (cytosol)
   Genes: BAC51E_RS06650

78. URFGTT, EC 2.1.1.-
   2-Octaprenyl-6-methoxy-1,4-benzoquinone + S-Adenosyl-L-methionine → 2-Octaprenyl-3-methyl-6-methoxy-1,4-benzoquinone + S-Adenosyl-L-homocysteine + H+  (cytosol)
   Genes: 882455.3.618_13.peg